Cardiolipin Biosynthesis CL(14:0/14:0/i-19:0/i-20:0) (SMP0273702)

Organism: Mus musculus
Category: Metabolite Pathway / Metabolic

Summary
Cardiolipin (CL) is an important component of the inner mitochondrial membrane where it constitutes about 20% of the total lipid composition. It is essential for the optimal function of numerous enzymes that are involved in mitochondrial energy metabolism (Wikipedia). Cardiolipin biosynthesis occurs mainly in the mitochondria, but there also exists an alternative synthesis route for CDP-diacylglycerol that takes place in the endoplasmic reticulum. This second route may supplement this pathway. All membrane-localized enzymes are coloured dark green in the image. First, dihydroxyacetone phosphate (or glycerone phosphate) from glycolysis is used by the cytosolic enzyme glycerol-3-phosphate dehydrogenase [NAD(+)] to synthesize sn-glycerol 3-phosphate. Second, the mitochondrial outer membrane enzyme glycerol-3-phosphate acyltransferase esterifies an acyl-group to the sn-1 position of sn-glycerol 3-phosphate to form 1-acyl-sn-glycerol 3-phosphate (lysophosphatidic acid or LPA). Third, the enzyme 1-acyl-sn-glycerol-3-phosphate acyltransferase converts LPA into phosphatidic acid (PA or 1,2-diacyl-sn-glycerol 3-phosphate) by esterifying an acyl-group to the sn-2 position of the glycerol backbone. PA is then transferred to the inner mitochondrial membrane to continue cardiolipin synthesis. Fourth, magnesium-dependent phosphatidate cytidylyltransferase catalyzes the conversion of PA into CDP-diacylglycerol. Fifth, CDP-diacylglycerol--glycerol-3-phosphate 3-phosphatidyltransferase synthesizes phosphatidylglycerophosphate (PGP). Sixth, phosphatidylglycerophosphatase and protein-tyrosine phosphatase dephosphorylates PGP to form phosphatidylglycerol (PG). Last, cardiolipin synthase catalyzes the synthesis of cardiolipin by transferring a phosphatidyl group from a second CDP-diacylglycerol to PG. It requires a divalent metal cation cofactor.

Reactions among these elements
1. Dihydroxyacetone phosphate + NADH => Glycerol 3-phosphate + NAD; enzyme: Glycerol-3-phosphate dehydrogenase [NAD(+)], cytoplasmic (Gpd1)
2. CDP-DG(14:0/14:0) + Glycerol 3-phosphate => PGP(14:0/14:0) + Cytidine monophosphate; enzyme: CDP-diacylglycerol--glycerol-3-phosphate 3-phosphatidyltransferase, mitochondrial
3. Tetradecanoyl-CoA  + Glycerol 3-phosphate => Coenzyme A + LysoPA(14:0/0:0); enzyme: Glycerol-3-phosphate acyltransferase (Gpam), glycerol-3-phosphate acyltransferase
4. LysoPA(14:0/0:0) + Tetradecanoyl-CoA  => Coenzyme A + PA(14:0/14:0); enzyme: 1-Acyl-sn-glycerol-3-phosphate acyltransferase epsilon

Proteins
Glycerol-3-phosphate dehydrogenase [NAD(+)], cytoplasmic (Gpd1, P13707); Glycerol-3-phosphate dehydrogenase [NAD(+)], cytoplasmic (Gpd1, Q5DTS5); 1-Acyl-sn-glycerol-3-phosphate acyltransferase epsilon (Agpat5, Q9D1E8); 1-acyl-sn-glycerol-3-phosphate acyltransferase epsilon (Agpat5, Q8CGN6); Phosphatidate cytidylyltransferase 2 (Cds2, Q99L43); Phosphatidate cytidylyltransferase 2 (Cds2, Q6NSU1); CDP-diacylglycerol--glycerol-3-phosphate 3-phosphatidyltransferase, mitochondrial (Pgs1, Q8BHF7); CDP-diacylglycerol--glycerol-3-phosphate 3-phosphatidyltransferase, mitochondrial (Pgs1, Q8R4R7); Phosphatidylglycerophosphatase and protein-tyrosine phosphatase 1 (Ptpmt1, Q66GT5); Phosphatidylglycerophosphatase and protein-tyrosine phosphatase 1 (Ptpmt1, Q9D622); Glycerol-3-phosphate acyltransferase; Cardiolipin synthase

Genes in the diagram
Gpam, Crls1

Metabolites
CDP-DG(14:0/14:0); CDP-DG(i-19:0/i-20:0); Coenzyme A; Cytidine monophosphate; Cytidine triphosphate; Dihydroxyacetone phosphate; Glycerol 3-phosphate; Hydrogen Ion; LysoPA(14:0/0:0); NAD; NADH; PA(14:0/14:0); PG(16:0/16:0); PGP(14:0/14:0); Phosphate; Pyrophosphate; Tetradecanoyl-CoA ; Water

References
PMID 3027100, PMID 3755721, PMID 3015943, PMID 1721057, PMID 16682971, PMID 16141072